felinine and 3-methyl-3-sulfanylbutan-1-ol biosynthesis in an organism or community that the file does not name
Subsystem of Fischerella-sp-NIES-3754 (paromita98/RECONSTRUCTION-OF-GENOME-SCALE-METABOLIC-MODEL), a genome-scale metabolic model of an organism or community that the file does not name. It holds 8 reactions and 3 genes.

1. glutathione gamma-glutamylaminopeptidase, EC 3.4.19.13
   H2O + GSH -> L-Glutamate + Cys-Gly  (cytosol)
   Genes: NZ_AP017305_1_1025985_1024255

2. L-Cysteine hydrogen-sulfide-lyase (deaminating; pyruvate-forming), EC 4.4.1.1, 4.4.1.28
   H2O + L-Cysteine -> H+ + Pyruvate + NH3 + H2S  (cytosol)
   Genes: NZ_AP017305_1_3007433_3006501 or NZ_AP017305_1_563654_564577

3. L-Cystine L-Cysteine-lyase (deaminating), EC 4.4.1.13, 4.4.1.6, 4.4.1.8
   H2O + L-Cystine <-> Pyruvate + NH3 + Thiocysteine  (cytosol)

4. Cystathionine L-homocysteine-lyase (deaminating), EC 4.4.1.13, 4.4.1.6, 4.4.1.8
   H2O + Cystathionine -> Pyruvate + NH3 + Homocysteine  (cytosol)

5. Selenocystathionine L-homocysteine-lyase (deaminating), EC 4.4.1.13, 4.4.1.6, 4.4.1.8
   H2O + Selenocystathionine -> Pyruvate + NH3 + Selenohomocysteine  (cytosol)

6. S-Alkyl-L-cysteine alkylthiol-lyase (deaminating), EC 4.4.1.13, 4.4.1.6, 4.4.1.8
   H2O + H+ + S-Alkyl-L-cysteine -> Pyruvate + NH3 + Alkyl thiol  (cytosol)

7. RS-CH2-CH(NH3+)COO- thiol-lyase (deaminating), EC 4.4.1.13, 4.4.1.6, 4.4.1.8
   H2O + H+ + S-Aryl-L-cysteine -> Pyruvate + NH3 + RSH  (cytosol)

8. L-cystathionine L-homocysteine-lyase (deaminating; pyruvate-forming), EC 4.4.1.13, 4.4.1.6, 4.4.1.8
   H2O + (2R)-2-azaniumyl-4-{[(2R)-2-azaniumyl-2-carboxylatoethyl]sulfanyl}butanoate -> Pyruvate + NH3 + Homocysteine  (cytosol)